AGORA2 Salmonella enterica subsp enterica serovar Enteritidis str 13 1: Heme synthesis
Organism: Salmonella enterica subsp enterica serovar Enteritidis str 13 1
9 reactions and 11 genes.

- Fe2+ + Protoporphyrin → 2 H+ + Protoheme in the cytosol. Ferrochelatase, Cytosol, encoded by SEE13_RS25415.
- Farnesyl diphosphate + H2O + Protoheme → Heme O + Diphosphate in the cytosol. Heme O synthase (EC 2.5.1.-), encoded by SEE13_RS25655.
- L-Glutamate 1-semialdehyde ⇌ 5-Amino-4-oxopentanoate in the cytosol. glutamate-1-semialdehyde aminotransferase (EC 5.4.3.8), encoded by SEE13_RS43870.
- 2 5-Amino-4-oxopentanoate → 2 H2O + H+ + Porphobilinogen in the cytosol. Porphobilinogen Synthase (EC 4.2.1.24), encoded by SEE13_RS25995.
- H2O + 4 Porphobilinogen → Hydroxymethylbilane + 4 Ammonium in the cytosol. Hydroxymethylbilane Synthase (EC 2.5.1.61, 4.3.1.8), encoded by SEE13_RS30670.
- Hydroxymethylbilane → H2O + Uroporphyrinogen III in the cytosol. Uroporphyrinogen-Iii Synthase (EC 4.2.1.75), encoded by (SEE13_RS30675 or WP_000025494.1) or (SEE13_RS26005 or WP_001272703.1).
- 4 H+ + Uroporphyrinogen III → 4 CO2 + Coproporphyrinogen III in the cytosol. Uroporphyrinogen Decarboxylase (Uroporphyrinogen Iii) (EC 4.1.1.37), encoded by SEE13_RS38590.
- Coproporphyrinogen III + 2 H+ + O2 → 2 CO2 + 2 H2O + Protoporphyrinogen IX in the cytosol. Coproporphyrinogen Oxidase (O2 Required) (EC 1.3.3.3), encoded by SEE13_RS31115.
- UroporphyrinogenI + 4 H+ → 4 CO2 + Coproporphyrinogen I in the cytosol. uroporphyrinogen decarboxylase (uroporphyrinogen I) (EC 4.1.1.37), encoded by SEE13_RS38590.